A KEGG organism pathway
Organism: Streptococcus pneumoniae gamPNI0373 (virulent serotype 1) (Prokaryotes > Bacteria > Bacilli > Streptococcus)
The steps and any description are KEGG's general ones. This genome's genes are matched to them by orthology.

Genes:
- HMPREF1038_01283: endonuclease III [K10773; EC 3.2.2.-, 4.2.99.18]
- HMPREF1038_01027: uracil-DNA glycosylase [K03648; EC 3.2.2.27]
- HMPREF1038_01231: A/G-specific adenine glycosylase [K03575; EC 3.2.2.31]
- mutM (HMPREF1038_00990): formamidopyrimidine-DNA glycosylase [K10563; EC 3.2.2.23, 4.2.99.18]
- HMPREF1038_00243: DNA-3-methyladenine glycosylase I [K01246; EC 3.2.2.20]
- HMPREF1038_01811: exodeoxyribonuclease III [K01142; EC 3.1.11.2]
- polA (HMPREF1038_00095): DNA-directed DNA polymerase I [K02335; EC 2.7.7.7]
- HMPREF1038_00633: single-stranded-DNA-specific exonuclease RecJ [K07462; EC 3.1.-.-]
- HMPREF1038_01062: DNA ligase, NAD-dependent [K01972; EC 6.5.1.2]

The pathway described above: Base excision repair - Streptococcus pneumoniae gamPNI0373 (virulent serotype 1)
KEGG pathway spng03410
Class: Genetic Information Processing > Replication and repair
